Glycine, serine and threonine metabolism in Mycoplasmoides pneumoniae
Subsystem of 2104.464 (emmamglass/PATHGENN), a genome-scale metabolic model of Mycoplasmoides pneumoniae. It holds 6 reactions and 5 genes.
The model file names no subsystems; reactions are grouped by the subsystem or pathway that their identifiers have in BiGG, VMH, KEGG or MetaCyc, so a group may be only a fragment of its pathway.
Identifiers like mpn:MPN390 are KEGG genes, often of other species, which seem to stand in for this genome's matching genes.

reaction | equation | compartment | EC | gene rule | PMID
rxn30386_c: dihydrolipoylprotein:NAD+ oxidoreductase | Dihydrolipolprotein + NAD <-> Lipoylprotein + NADH + H+ | cytosol | 1.8.1.4 | mpn:MPN390 | -
rxn01142_c: Creatine amidinohydrolase | Creatine + H2O -> Urea + Sarcosine | cytosol | 3.5.3.3 | mamo:A6B35_32655 or ptp:RCA23_c24450 | -
rxn38130_c: 5,10-Methylenetetrahydrofolate:glycine hydroxymethyltransferase | L-Serine + Tetrahydrofolate <-> H2O + Glycine + 5-10-Methylenetetrahydrofolate | cytosol | 2.1.2.1 | mpn:MPN576 | -
rxn05909_c: L-Serine Hydro-Lyase (Adding Hydrogen Sulfide, L-Cysteine-Forming) | L-Serine + H+ + H2S <-> H2O + L-Cysteine | cytosol | 4.2.1.22 | - | -
rxn00337_c: ATP:L-aspartate 4-phosphotransferase | ATP + L-Aspartate <-> 4-Phospho-L-aspartate + ADP | cytosol | 2.7.2.4 | - | -
rxn33374_c: Aspartate-Semialdehyde Dehydrogenase | NADPH + 4-Phospho-L-aspartate + H+ <-> NADP + L-Aspartate4-semialdehyde + Phosphate | cytosol | 1.2.1.11 | kci:CKCE_0405 | -